Tryptophan metabolism in an organism or community that the file does not name
Subsystem of SRR9274680.asm1 (Gibbons-Lab/2021_microbiome_course_data), a genome-scale metabolic model of an organism or community that the file does not name. It holds 3 reactions and 5 genes.
The model file names no subsystems; reactions are grouped by the subsystem or pathway that their identifiers have in BiGG, VMH, KEGG or MetaCyc, so a group may be only a fragment of its pathway.

1. Aldehyde dehydrogenase (indole-3-acetaldehyde, NAD), EC 1.2.1.3
   H2O + Indole 3 acetaldehyde + NAD+ → 2 H+ + Indole 3 acetate + NADH  (cytosol)
   Genes: k141_41_24

2. ODH2E
   2 Oxoadipate + CoA + NAD+ → CO2 + Glutaryl-CoA mitochondria + NADH  (cytosol)

3. Tryptophan transaminase, EC 2.6.1.27
   2-Oxoglutarate + L-Tryptophan ⇌ L-Glutamate + Indolepyruvate  (cytosol)
   Genes: k141_11_45 or k141_41_43 or k141_61_1 or k141_77_17

Genes: k141_41_24, k141_11_45, k141_41_43, k141_61_1, k141_77_17